Cardiolipin Biosynthesis CL(18:1(9Z)/18:4(6Z,9Z,12Z,15Z)/14:0/22:6(4Z,7Z,10Z,13Z,16Z,19Z)) (SMP0214958)

Organism: Homo sapiens
Category: Metabolite Pathway / Metabolic

Summary:
Cardiolipin (CL) is an important component of the inner mitochondrial membrane where it constitutes about 20% of the total lipid composition. It is essential for the optimal function of numerous enzymes that are involved in mitochondrial energy metabolism (Wikipedia). Cardiolipin biosynthesis occurs mainly in the mitochondria, but there also exists an alternative synthesis route for CDP-diacylglycerol that takes place in the endoplasmic reticulum. This second route may supplement this pathway. All membrane-localized enzymes are coloured dark green in the image. First, dihydroxyacetone phosphate (or glycerone phosphate) from glycolysis is used by the cytosolic enzyme glycerol-3-phosphate dehydrogenase [NAD(+)] to synthesize sn-glycerol 3-phosphate. Second, the mitochondrial outer membrane enzyme glycerol-3-phosphate acyltransferase esterifies an acyl-group to the sn-1 position of sn-glycerol 3-phosphate to form 1-acyl-sn-glycerol 3-phosphate (lysophosphatidic acid or LPA). Third, the enzyme 1-acyl-sn-glycerol-3-phosphate acyltransferase converts LPA into phosphatidic acid (PA or 1,2-diacyl-sn-glycerol 3-phosphate) by esterifying an acyl-group to the sn-2 position of the glycerol backbone. PA is then transferred to the inner mitochondrial membrane to continue cardiolipin synthesis. Fourth, magnesium-dependent phosphatidate cytidylyltransferase catalyzes the conversion of PA into CDP-diacylglycerol. Fifth, CDP-diacylglycerol--glycerol-3-phosphate 3-phosphatidyltransferase synthesizes phosphatidylglycerophosphate (PGP). Sixth, phosphatidylglycerophosphatase and protein-tyrosine phosphatase dephosphorylates PGP to form phosphatidylglycerol (PG). Last, cardiolipin synthase catalyzes the synthesis of cardiolipin by transferring a phosphatidyl group from a second CDP-diacylglycerol to PG. It requires a divalent metal cation cofactor.

Proteins:
Glycerol-3-phosphate dehydrogenase [NAD(+)], cytoplasmic (GPD1, P21695); 1-Acyl-sn-glycerol-3-phosphate acyltransferase epsilon (AGPAT5, Q9NUQ2); Phosphatidate cytidylyltransferase 2 (CDS2, O95674); CDP-diacylglycerol--glycerol-3-phosphate 3-phosphatidyltransferase, mitochondrial (PGS1, Q32NB8); Phosphatidylglycerophosphatase and protein-tyrosine phosphatase 1 (PTPMT1, Q8WUK0); Cardiolipin synthase (CRLS1, Q9UJA2); Glycerol-3-phosphate acyltransferase

Genes in the diagram:
GPAM

Metabolites:
Coenzyme A; Cytidine monophosphate; Cytidine triphosphate; Dihydroxyacetone phosphate; Glycerol 3-phosphate; Hydrogen Ion; LysoPA(18:1(9Z)/0:0); NAD; NADH; Oleoyl-CoA; PA(18:1(9Z)/18:4(6Z,9Z,12Z,15Z)); PG(16:0/16:0); Phosphate; Pyrophosphate; Stearidonoyl-CoA; Water

Reactions among these elements:
1. Dihydroxyacetone phosphate + NADH => Glycerol 3-phosphate + NAD; catalysed by Glycerol-3-phosphate dehydrogenase [NAD(+)], cytoplasmic (GPD1)
2. Oleoyl-CoA + Glycerol 3-phosphate => Coenzyme A + LysoPA(18:1(9Z)/0:0); catalysed by Glycerol-3-phosphate acyltransferase (GPAM), glycerol-3-phosphate acyltransferase
3. LysoPA(18:1(9Z)/0:0) + Stearidonoyl-CoA => Coenzyme A + PA(18:1(9Z)/18:4(6Z,9Z,12Z,15Z)); catalysed by 1-Acyl-sn-glycerol-3-phosphate acyltransferase epsilon

References:
PMID 16678169, PMID 21173190, PMID 22409430, PMID 16460752, PMID 24549054, PMID 7772607, PMID 14702039, PMID 17974005